Fatty acid metabolism - Streptomyces sp. NEAU-S7GS2
KEGG pathway stne01212
Organism: Streptomyces sp. NEAU-S7GS2 (Prokaryotes > Bacteria > Actinomycetota > Kitasatosporales)
The steps and any description are KEGG's general ones. This genome's genes are matched to them by orthology.
Only part of this genome's gene assignments is listed here.
Class: Pathway map

## Reactions
  Acetyl-[acyl-carrier protein] + Malonyl-[acyl-carrier protein] => Acetoacetyl-[acp]. Acetyl-[acyl-carrier protein] + Malonyl-[acyl-carrier protein] <=> Acetoacetyl-[acp] + CO2 + Acyl-carrier protein (R04355, EC 2.3.1.179). Catalysed by 3-oxoacyl-[acyl-carrier-protein] synthase II: fabF (DKG71_13780).
  Butyryl-[acp] + Malonyl-[acyl-carrier protein] => 3-Oxohexanoyl-[acp]. Butyryl-[acp] + Malonyl-[acyl-carrier protein] <=> 3-Oxohexanoyl-[acp] + CO2 + Acyl-carrier protein (R04952, EC 2.3.1.179). Catalysed by 3-oxoacyl-[acyl-carrier-protein] synthase II: fabF.
  Hexanoyl-[acp] + Malonyl-[acyl-carrier protein] => 3-Oxooctanoyl-[acp]. Hexanoyl-[acp] + Malonyl-[acyl-carrier protein] <=> 3-Oxooctanoyl-[acp] + CO2 + Acyl-carrier protein (R04957, EC 2.3.1.179). Catalysed by 3-oxoacyl-[acyl-carrier-protein] synthase II: fabF.
  Octanoyl-[acp] + Malonyl-[acyl-carrier protein] => 3-Oxodecanoyl-[acp]. Octanoyl-[acp] + Malonyl-[acyl-carrier protein] <=> 3-Oxodecanoyl-[acp] + CO2 + Acyl-carrier protein (R04960, EC 2.3.1.179). Catalysed by 3-oxoacyl-[acyl-carrier-protein] synthase II: fabF.
  Decanoyl-[acp] + Malonyl-[acyl-carrier protein] => 3-Oxododecanoyl-[acp]. Decanoyl-[acp] + Malonyl-[acyl-carrier protein] <=> 3-Oxododecanoyl-[acp] + CO2 + Acyl-carrier protein (R04963, EC 2.3.1.179). Catalysed by 3-oxoacyl-[acyl-carrier-protein] synthase II: fabF.
  Dodecanoyl-[acyl-carrier protein] + Malonyl-[acyl-carrier protein] => 3-Oxotetradecanoyl-[acp]. Dodecanoyl-[acyl-carrier protein] + Malonyl-[acyl-carrier protein] <=> 3-Oxotetradecanoyl-[acp] + CO2 + Acyl-carrier protein (R04726, EC 2.3.1.179). Catalysed by 3-oxoacyl-[acyl-carrier-protein] synthase II: fabF.
  Tetradecanoyl-[acp] + Malonyl-[acyl-carrier protein] => 3-Oxohexadecanoyl-[acp]. Tetradecanoyl-[acp] + Malonyl-[acyl-carrier protein] <=> 3-Oxohexadecanoyl-[acp] + CO2 + Acyl-carrier protein (R04968, EC 2.3.1.179). Catalysed by 3-oxoacyl-[acyl-carrier-protein] synthase II: fabF.
  Hexadecanoyl-[acp] => 3-Oxostearoyl-[acp]. Hexadecanoyl-[acp] + Malonyl-[acyl-carrier protein] <=> 3-Oxostearoyl-[acp] + Acyl-carrier protein + CO2 (R07762, EC 2.3.1.179). Catalysed by 3-oxoacyl-[acyl-carrier-protein] synthase II: fabF.
